Path2Models BMID000000142169: Atrazine degradation
Organism: Corynebacterium ulcerans 0102
1 reaction and 3 genes.
The model assigns no subsystems; reactions are grouped by the KEGG pathway of their KEGG reaction, so a group may be only a fragment of its pathway. Arrows are two-way because the pipeline did not curate directions.

1. Urea amidohydrolase (MNXR5297_i), EC 3.5.1.5
   2 H(+) + urea + H2O <=> CO(2) + 2 NH4(+)  (intracellular)
   Genes: CULC0102_2142 or CULC0102_2143 or CULC0102_2144

Genes: CULC0102_2142, CULC0102_2143, CULC0102_2144